Thiamine metabolism in Lactiplantibacillus plantarum
Subsystem of Lactobacillus plantarum strain CIF17A5 (Tjmoutinho/Lactobacillus), a genome-scale metabolic model of Lactiplantibacillus plantarum. It holds 8 reactions and 7 genes.
The model file names no subsystems; reactions are grouped by the subsystem or pathway that their identifiers have in BiGG, VMH, KEGG or MetaCyc, so a group may be only a fragment of its pathway.

- ATP + Thiamin <-> AMP + TPP + H+ in the cytosol. ATP:thiamine diphosphotransferase (EC 2.7.6.2), encoded by 1590_._343_._peg_._1515.
- ATP + H+ + Thiamine phosphate <-> ADP + TPP in the cytosol. ATP:thiamin-phosphate phosphotransferase (EC 2.7.4.16), encoded by 1590_._343_._peg_._307.
- H2O + Thiamin -> H+ + Toxopyrimidine + 4-Methyl-5--2-hydroxyethyl-thiazole in the cytosol. Thiamin hydrolase (EC 3.5.99.2), encoded by 1590_._343_._peg_._974.
- ATP + Toxopyrimidine <-> ADP + H+ + 4-Amino-5-phosphomethyl-2-methylpyrimidine in the cytosol. ATP:4-amino-5-hydroxymethyl-2-methylpyrimidine 5-phosphotransferase (EC 2.7.1.49), encoded by 1590_._343_._peg_._877.
- ATP + H+ + 4-Amino-5-phosphomethyl-2-methylpyrimidine <-> ADP + 4-Amino-2-methyl-5-diphosphomethylpyrimidine in the cytosol. ATP:4-amino-2-methyl-5-phosphomethylpyrimidine phosphotransferase (EC 2.7.4.7), encoded by 1590_._343_._peg_._877.
- 4-Methyl-5--2-phosphoethyl-thiazole + 4-Amino-2-methyl-5-diphosphomethylpyrimidine <-> PPi + Thiamine phosphate in the cytosol. 2-methyl-4-amino-5-hydroxymethylpyrimidine-diphosphate:4-methyl-5-(2-phosphoethyl)-thiazole 2-methyl-4-aminopyridine-5-methenyltransferase (EC 2.5.1.3), encoded by 1590_._343_._peg_._878.
- ATP + 4-Methyl-5--2-hydroxyethyl-thiazole <-> ADP + H+ + 4-Methyl-5--2-phosphoethyl-thiazole in the cytosol. ATP:4-methyl-5-(2-hydroxyethyl)-thiazole 2-phosphotransferase (EC 2.7.1.50), encoded by 1590_._343_._peg_._876.
- Pyruvate + H+ + Glyceraldehyde3-phosphate -> CO2 + 1-deoxy-D-xylulose5-phosphate in the cytosol. 1-Deoxy-D-xylulose-5-phosphate pyruvate-lyase (carboxylating) (EC 2.2.1.7), encoded by 1590_._343_._peg_._1110.